One subsystem of S1SBMLmodel (Benjamin-Reyes-S/MitoCore-curation-workflow), a genome-scale metabolic model of Homo sapiens: 10 reactions and 17 genes.

1. PDHm Pyruvate + CoA + NAD+ --> Acetyl-CoA + CO2 + NADH + H+, EC 1.2.4.1, 2.3.1.12, 1.8.1.4
   NAD + Pyruvate + CoA => NADH + CO2 + Acetyl-CoA  (mitochondrion)
   Genes: PDHA1 and PDHB and DLAT and DLD
   KEGG R00209, R01699

2. CSm Acetyl-CoA + H2O + Oxaloacetate --> Citrate + CoA, EC 2.3.3.1
   H2O + Acetyl-CoA + Oxaloacetate => H + CoA + Citrate  (mitochondrion)
   Genes: CS
   KEGG R00351

3. ACONTm Citrate -> Isocitrate, EC 4.2.1.3
   Citrate <=> Isocitrate  (mitochondrion)
   Genes: ACO2
   KEGG R01324, R01325

4. ICDHxm Isocitrate + NAD(+) = 2-oxoglutarate + CO(2) + NADH, EC 1.1.1.41
   NAD + Isocitrate => NADH + 2-Oxoglutarate + CO2  (mitochondrion)
   Genes: IDH3A and IDH3B and IDH3G
   KEGG R00709

5. ICDHyrm Isocitrate + NADP(+) -> 2-oxoglutarate + CO(2) + NADPH, EC 1.1.1.42
   NADP + Isocitrate <=> NADPH + 2-Oxoglutarate + CO2  (mitochondrion)
   Genes: IDH2
   KEGG R00267, R00268

6. AKGDm 2-Oxoglutarate + CoA + NAD+ --> Succinyl-CoA + CO2 + NADH + H+, EC 1.2.4.2, 1.8.1.4, 2.3.1.61
   NAD + 2-Oxoglutarate + CoA => NADH + CO2 + Succinyl-CoA  (mitochondrion)
   Genes: OGDH and DLST and DLD
   KEGG R08549, R00621

7. SUCOAS1m GTP + Succinate + CoA --> GDP + Orthophosphate + Succinyl-CoA, EC 6.2.1.4
   CoA + GTP + Succinate <=> Orthophosphate + GDP + Succinyl-CoA  (mitochondrion)
   Genes: SUCLG1 and SUCLG2
   KEGG R00432

8. SUCOASm ATP + Succinate + CoA --> ADP + Orthophosphate + Succinyl-CoA, EC 6.2.1.5
   ATP + CoA + Succinate <=> ADP + Orthophosphate + Succinyl-CoA  (mitochondrion)
   Genes: SUCLA2
   KEGG R00405

9. FUMm Fumarate + H2O --> (S)-Malate, EC 4.2.1.2
   H2O + Fumarate <=> (S)-Malate  (mitochondrion)
   Genes: FH
   KEGG R01082

10. MDHm (S)-Malate + NAD+ --> Oxaloacetate + NADH + H+, EC 1.1.1.37
   NAD + (S)-Malate <=> H + NADH + Oxaloacetate  (mitochondrion)
   Genes: MDH2
   KEGG R00342

Genes: PDHA1, PDHB, DLAT, DLD, CS, ACO2, IDH3A, IDH3B, IDH3G, IDH2, OGDH, DLST, SUCLG1, SUCLG2, SUCLA2, FH, MDH2

Subsystem: TCA cycle